AGORA2 Lachnoclostridium nov ERR1204033: Respiration
Organism: Lachnoclostridium nov ERR1204033
7 reactions and 8 genes.
Reactions are grouped by the subsystem they have in other AGORA2 strains.

1. ATP synthase (four protons for one ATP) (ATPS4), EC 3.6.3.14
   ADP [cytoplasm] + 4 proton [extracellular] + hydrogenphosphate [cytoplasm] => ATP [cytoplasm] + Water [cytoplasm] + 3 proton [cytoplasm]
   Genes: unknown gene and ERR1204033.contigs.RAST.CDS.1633 and unknown genes and ERR1204033.contigs.RAST.CDS.2099 and ERR1204033.contigs.RAST.CDS.2100 and unknown gene and ERR1204033.contigs.RAST.CDS.2098 and ERR1204033.contigs.RAST.CDS.2097

2. cytochrome oxidase bd (ubiquinol-8: 2 protons) (CYTBD), EC 1.10.3.14
   2 proton [cytoplasm] + 0.5 O2 [cytoplasm] + Ubiquinol-8 [cytoplasm] => Water [cytoplasm] + 2 proton [extracellular] + Ubiquinone-8 [cytoplasm]
   Genes: unknown genes and ERR1204033.contigs.RAST.CDS.3807 and unknown gene

3. Dimethyl sulfoxide reductase (Menaquinol 8) (DMSOR1), EC 1.8.5.3
   Dimethyl sulfoxide + Menaquinol 8 => Dimethyl sulfide + Water + Menaquinone 8  (cytoplasm)
   Genes: ERR1204033.contigs.RAST.CDS.2883 and unknown genes

4. Dimethyl sulfoxide reductase (Demethylmenaquinol 8) (DMSOR2), EC 1.8.5.3
   2-Demethylmenaquinol 8 + Dimethyl sulfoxide => 2-Demethylmenaquinone 8 + Dimethyl sulfide + Water  (cytoplasm)
   Genes: unknown genes and ERR1204033.contigs.RAST.CDS.2883

5. NADH dehydrogenase (ubiquinone-8 & 3.5 protons) (NADH6), EC 1.6.5.3
   4.5 proton [cytoplasm] + Nicotinamide adenine dinucleotide - reduced [cytoplasm] + Ubiquinone-8 [cytoplasm] => 3.5 proton [extracellular] + Nicotinamide adenine dinucleotide [cytoplasm] + Ubiquinol-8 [cytoplasm]
   Genes: unknown gene and ERR1204033.contigs.RAST.CDS.823 and unknown genes

6. Trimethylamine N-oxide reductase (menaquinol 8) (TMAOR1), EC 1.6.6.9
   proton + Menaquinol 8 + Trimethylamine N-oxide => Water + Menaquinone 8 + trimethylamine  (cytoplasm)
   Genes: ERR1204033.contigs.RAST.CDS.2883 and unknown genes

7. Trimethylamine N-oxide reductase (demethylmenaquinol 8) (TMAOR2), EC 1.6.6.9
   2-Demethylmenaquinol 8 + proton + Trimethylamine N-oxide => 2-Demethylmenaquinone 8 + Water + trimethylamine  (cytoplasm)
   Genes: unknown genes and ERR1204033.contigs.RAST.CDS.2883

Genes: ERR1204033.contigs.RAST.CDS.1633, ERR1204033.contigs.RAST.CDS.2099, ERR1204033.contigs.RAST.CDS.2100, ERR1204033.contigs.RAST.CDS.2098, ERR1204033.contigs.RAST.CDS.2097, ERR1204033.contigs.RAST.CDS.3807, ERR1204033.contigs.RAST.CDS.2883, ERR1204033.contigs.RAST.CDS.823